oleate biosynthesis IV (anaerobic) in Pseudomonas putida KT2440
Subsystem of RA11 (SystemsBioinformatics/pub-data), a genome-scale metabolic model of Pseudomonas putida KT2440. It holds 4 reactions and 3 genes.

- 5Z-tetradec-5-enoyl-ACPs + Malonyl-acyl-carrierprotein- + H+ -> 7Z-3-oxo-hexadec-7-enoyl-ACPs + Acyl carrier protein + CO2 in the system. (7Z)-3-oxo-hexadec-7-enoyl-[acp] synthase (EC 2.3.1.179, 2.3.1.41), encoded by PP_2778 or PP_2780. PMID 11566998.
- 7Z-hexadec-7-enoyl-ACPs + Malonyl-acyl-carrierprotein- + H+ -> 9Z-3-oxo-octadec-9-enoyl-ACPs + Acyl carrier protein + CO2 in the system. (9Z)-3-oxo-octadec-9-enoyl-[acp] synthase (EC 2.3.1.179, 2.3.1.41), encoded by PP_2778 or PP_2780. PMID 11566998.
- 3Z-dodec-3-enoyl-ACPs + Malonyl-acyl-carrierprotein- + H+ -> 5Z-3-oxo-tetradec-5-enoyl-ACPs + Acyl carrier protein + CO2 in the system. (5Z)-3-oxo-tetradec-5-enoyl-[acyl-carrier-protein] synthase (EC 2.3.1.179, 2.3.1.41), encoded by PP_2778 or PP_2780. PMID 11566998.
- D-3-Hydroxydodecanoyl-[acp] -> (2E)-Dodecenoyl-[acp] + H2O in the system. (R)-3-hydroxydodecanoyl-[acp] dehydratase;(R)3-hydroxydodecanoyl-[acp]-[acyl-carrier protein]hydro-lyase (trans-dodeca-2-enoyl-[acyl-carrier-protein]-forming);(3R)-3-hydroxydodecanoyl dehydratase;3-hydroxydodecanoyl-[acyl-carrier protein] dehydratase;(3R)-3-hydroxydodecanoyl-[acyl-carrier protein] dehydratase (EC 2.3.1.86, 2.3.1.85, 4.2.1.59), encoded by PP_1602.